Lactobacillus paralimentarius strain KACC 16343 (Tjmoutinho/Lactobacillus): Anthocyanin biosynthesis
Organism: Companilactobacillus paralimentarius
6 reactions and 1 gene.
The model file names no subsystems; reactions are grouped by the subsystem or pathway that their identifiers have in BiGG, VMH, KEGG or MetaCyc, so a group may be only a fragment of its pathway.

1. hydroxycinnamoyl-CoA:anthocyanidin 3,5-diglucoside 5-O-glucoside-6'''-O-hydroxycinnamoyltransferase (rxn07670_c), EC 2.3.1.153
   4-Coumaroyl-CoA + Pelargonin <-> CoA + Pelargonidin 3-O-beta-D-glucoside 5-O-(6-coumaroyl-beta-D-glucoside)  (cytosol)
   Genes: 83526_._4_._peg_._822

2. hydroxycinnamoyl-CoA:anthocyanidin 3,5-diglucoside 5-O-glucoside-6'''-O-hydroxycinnamoyltransferase (rxn07721_c), EC 2.3.1.153
   Caffeoyl-CoA + Cyanin <-> CoA + Cyanidin 3-glucoside 5-caffeoylglucoside  (cytosol)
   Genes: 83526_._4_._peg_._822

3. hydroxycinnamoyl-CoA:anthocyanidin 3,5-diglucoside 5-O-glucoside-6'''-O-hydroxycinnamoyltransferase (rxn07734_c), EC 2.3.1.153
   Caffeoyl-CoA + Delphin <-> CoA + Delphinidin 3-glucoside 5-caffoyl-glucoside  (cytosol)
   Genes: 83526_._4_._peg_._822

4. hydroxycinnamoyl-CoA:anthocyanidin 3,5-diglucoside 5-O-glucoside-6'''-O-hydroxycinnamoyltransferase (rxn07673_c), EC 2.3.1.153
   4-Coumaroyl-CoA + Delphin <-> CoA + Delphinidin 3-O-beta-D-glucoside 5-O-(6-coumaroyl-beta-D-glucoside)  (cytosol)
   Genes: 83526_._4_._peg_._822

5. hydroxycinnamoyl-CoA:anthocyanidin 3,5-diglucoside 5-O-glucoside-6'''-O-hydroxycinnamoyltransferase (rxn07720_c), EC 2.3.1.153
   Caffeoyl-CoA + Pelargonin <-> CoA + Pelargonidin 3-glucoside 5-caffeoylglucoside  (cytosol)
   Genes: 83526_._4_._peg_._822

6. hydroxycinnamoyl-CoA:anthocyanidin 3,5-diglucoside 5-O-glucoside-6'''-O-hydroxycinnamoyltransferase (rxn07672_c), EC 2.3.1.153
   4-Coumaroyl-CoA + Cyanin <-> CoA + Cyanidin 3-O-beta-D-glucoside 5-O-(6-coumaroyl-beta-D-glucoside)  (cytosol)
   Genes: 83526_._4_._peg_._822